De Novo Triacylglycerol Biosynthesis TG(18:0/22:5(7Z,10Z,13Z,16Z,19Z)/20:4(5Z,8Z,11Z,14Z)) (PW170480)

Organism: Rattus norvegicus
Category: Metabolic
Propagated by homology from PW019704

Description:
A triglyceride (TG, triacylglycerol, TAG, or triacylglyceride) is an ester derived from glycerol and three fatty acids. Triglycerides are the main constituents of body fat in humans and other animals, as well as vegetable fat. They are also present in the blood to enable the bidirectional transference of adipose fat and blood glucose from the liver, and are a major component of human skin oils. (Wikipedia) De novo biosynthesis of triglycerides is also known as the phosphatidic acid pathway, and it is mainly associated with the liver and adipose tissue. All membrane-localized enzymes are coloured dark green in the image. First, dihydroxyacetone phosphate (or glycerone phosphate) from glycolysis is used by the cytosolic enzyme glycerol-3-phosphate dehydrogenase [NAD(+)] to synthesize sn-glycerol 3-phosphate. Second, the mitochondrial outer membrane enzyme glycerol-3-phosphate acyltransferase esterifies an acyl-group to the sn-1 position of sn-glycerol 3-phosphate to form 1-acyl-sn-glycerol 3-phosphate (lysophosphatidic acid or LPA). The next three steps are localized to the endoplasmic reticulum membrane. The enzyme 1-acyl-sn-glycerol-3-phosphate acyltransferase converts LPA into phosphatidic acid (1,2-diacyl-sn-glycerol 3-phosphate) by esterifying an acyl-group to the sn-2 position of the glycerol backbone. Next, magnesium-dependent phosphatidate phosphatase catalyzes the conversion of phosphatidic acid into diacylglycerol. Last, the enzyme diacylglycerol O-acyltransferase synthesizes triacylglycerol from diacylglycerol and a fatty acyl-CoA.

Reactions among these elements:
1. Dihydroxyacetone phosphate + NADH => Glycerol 3-phosphate + NAD; catalyst: Glycerol-3-phosphate dehydrogenase [NAD(+)], cytoplasmic
2. Stearoyl-CoA + Glycerol 3-phosphate => Coenzyme A + LysoPA(18:0/0:0); catalyst: Glycerol-3-phosphate acyltransferase (Gpat2), glycerol-3-phosphate acyltransferase
3. LysoPA(18:0/0:0) + Clupanodonoyl-CoA => Coenzyme A + PA(18:0/22:5(7Z,10Z,13Z,16Z,19Z)); catalyst: 1-Acyl-sn-glycerol-3-phosphate acyltransferase
4. PA(18:0/22:5(7Z,10Z,13Z,16Z,19Z)) + Water => DG(18:0/22:5(7Z,10Z,13Z,16Z,19Z)/0:0) + Phosphate; catalyst: Phosphatidate phosphatase
5. DG(18:0/22:5(7Z,10Z,13Z,16Z,19Z)/0:0) + Arachidonyl-CoA => TG(18:0/22:5(7Z,10Z,13Z,16Z,19Z)/20:4(5Z,8Z,11Z,14Z)) + Coenzyme A; catalyst: Diacylglycerol O-acyltransferase

Proteins:
Glycerol-3-phosphate dehydrogenase [NAD(+)], cytoplasmic (Gpd1, Q5I0F4)

Metabolites:
Arachidonyl-CoA; Clupanodonoyl-CoA; Coenzyme A; DG(18:0/22:5(7Z,10Z,13Z,16Z,19Z)/0:0); Dihydroxyacetone phosphate; Glycerol 3-phosphate; Hydrogen Ion; LysoPA(18:0/0:0); NAD; NADH; PA(18:0/22:5(7Z,10Z,13Z,16Z,19Z)); Phosphate; Stearoyl-CoA; TG(18:0/22:5(7Z,10Z,13Z,16Z,19Z)/20:4(5Z,8Z,11Z,14Z)); Water